One subsystem of GCA_023347275.1 (dienerlab/2026_strain_course), a genome-scale metabolic model of an organism or community that the file does not name: 46 reactions and 5 genes.

1. Succinyl-CoA:acetyl-CoA C-acyltransferase, EC 2.3.1.16, 2.3.1.9
   CoA + 3-Oxoadipyl-CoA => Acetyl-CoA + Succinyl-CoA  (cytosol)
   Genes: CP094468_1_797

2. Acetyl-CoA:acetyl-CoA C-acetyltransferase, EC 2.3.1.16, 2.3.1.9
   2 Acetyl-CoA <=> CoA + Acetoacetyl-CoA  (cytosol)
   Genes: CP094468_1_797

3. (S)-3-Hydroxybutanoyl-CoA:NAD+ oxidoreductase, EC 1.1.1.35
   NAD + (S)-3-Hydroxybutyryl-CoA <=> H+ + NADH + Acetoacetyl-CoA  (cytosol)
   Genes: CP094468_1_799

4. acetyl-CoA:propanoyl-CoA 2-C-acetyltransferase, EC 2.3.1.16, 2.3.1.9
   Acetyl-CoA + Propionyl-CoA <=> CoA + 2-Methylacetoacetyl-CoA  (cytosol)
   Genes: CP094468_1_797

5. butanoyl-CoA:acetyl-CoA C-butanoyltransferase, EC 2.3.1.16, 2.3.1.9
   Acetyl-CoA + Butyryl-CoA <=> CoA + 3-Oxohexanoyl-CoA  (cytosol)
   Genes: CP094468_1_797

6. (S)-Hydroxyhexanoyl-CoA:NAD+ oxidoreductase, EC 1.1.1.35
   NAD + (S)-Hydroxyhexanoyl-CoA <=> H+ + NADH + 3-Oxohexanoyl-CoA  (cytosol)
   Genes: CP094468_1_799

7. Octanoyl-CoA:acetyl-CoA C-acyltransferase, EC 2.3.1.16, 2.3.1.9
   Acetyl-CoA + Octanoyl-CoA <=> CoA + 3-Oxodecanoyl-CoA  (cytosol)
   Genes: CP094468_1_797

8. (S)-Hydroxydecanoyl-CoA:NAD+ oxidoreductase, EC 1.1.1.35
   NAD + (S)-Hydroxydecanoyl-CoA <=> H+ + NADH + 3-Oxodecanoyl-CoA  (cytosol)
   Genes: CP094468_1_799

9. myristoyl-CoA:acetylCoA C-myristoyltransferase, EC 2.3.1.16, 2.3.1.9
   Acetyl-CoA + Myristoyl-CoA <=> CoA + 3-Oxopalmitoyl-CoA  (cytosol)
   Genes: CP094468_1_797

10. (S)-3-Hydroxyhexadecanoyl-CoA:NAD+ oxidoreductase, EC 1.1.1.35
   NAD + (S)-3-Hydroxyhexadecanoyl-CoA <=> H+ + NADH + 3-Oxopalmitoyl-CoA  (cytosol)
   Genes: CP094468_1_799

11. Decanoyl-CoA:acetyl-CoA C-acyltransferase, EC 2.3.1.16, 2.3.1.9
   Acetyl-CoA + Decanoyl-CoA <=> CoA + 3-Oxododecanoyl-CoA  (cytosol)
   Genes: CP094468_1_797

12. (S)-3-Hydroxydodecanoyl-CoA:NAD+ oxidoreductase, EC 1.1.1.35
   NAD + (S)-3-Hydroxydodecanoyl-CoA <=> H+ + NADH + 3-Oxododecanoyl-CoA  (cytosol)
   Genes: CP094468_1_799

13. Hexanoyl-CoA:acetyl-CoA C-acyltransferase, EC 2.3.1.16, 2.3.1.9
   Acetyl-CoA + Hexanoyl-CoA <=> CoA + 3-Oxooctanoyl-CoA  (cytosol)
   Genes: CP094468_1_797

14. (S)-Hydroxyoctanoyl-CoA:NAD+ oxidoreductase, EC 1.1.1.35
   NAD + (S)-Hydroxyoctanoyl-CoA <=> H+ + NADH + 3-Oxooctanoyl-CoA  (cytosol)
   Genes: CP094468_1_799

15. rxn03796, EC 2.3.1.16, 2.3.1.9
   CoA + Benzoyl acetyl-CoA <=> H+ + Acetyl-CoA + Benzoyl-CoA  (cytosol)
   Genes: CP094468_1_797

16. Acyl-CoA:acetyl-CoA C-acyltransferase, EC 2.3.1.16, 2.3.1.9
   Acetyl-CoA + Acyl-CoA <=> CoA + 3-Oxoacyl-CoA  (cytosol)
   Genes: CP094468_1_797

17. (3S)-3-Hydroxyacyl-CoA:NAD+ oxidoreductase, EC 1.1.1.35
   NAD + (S)-3-Hydroxyacyl-CoA <=> H+ + NADH + 3-Oxoacyl-CoA  (cytosol)
   Genes: CP094468_1_799

18. pyruvate ferredoxin oxidoreductase, EC 1.2.7.1
   H+ + CO2 + Acetyl-CoA + 2 Reducedferredoxin <=> Pyruvate + CoA + 2 Oxidizedferredoxin  (cytosol)

19. Butyryl-CoA dehydrogenase (Etf complex), EC 1.3.1.109
   2 NADH + Crotonyl-CoA + 2 Oxidizedferredoxin => 2 NAD + Butyryl-CoA + 2 Reducedferredoxin  (cytosol)
   Genes: CP094468_1_801 or CP094468_1_802

20. Lauroyl-CoA:acetyl-CoA C-acyltransferase, EC 2.3.1.16, 2.3.1.9
   Acetyl-CoA + Lauroyl-CoA <=> CoA + 3-Oxotetradecanoyl-CoA  (cytosol)
   Genes: CP094468_1_797

21. (S)-3-Hydroxytetradecanoyl-CoA:NAD+ oxidoreductase, EC 1.1.1.35
   H+ + NADH + 3-Oxotetradecanoyl-CoA => NAD + (S)-3-Hydroxytetradecanoyl-CoA  (cytosol)
   Genes: CP094468_1_799

22. rxn07681, EC 2.3.1.16, 2.3.1.9
   Acetyl-CoA + OPC6-CoA <=> CoA + 3-Oxo-OPC8-CoA  (cytosol)
   Genes: CP094468_1_797

23. rxn07680, EC 1.1.1.35
   NAD + 3-Hydroxy-OPC8-CoA <=> H+ + NADH + 3-Oxo-OPC8-CoA  (cytosol)
   Genes: CP094468_1_799

24. rxn07685, EC 2.3.1.16, 2.3.1.9
   Acetyl-CoA + OPC4-CoA <=> CoA + 3-Oxo-OPC6-CoA  (cytosol)
   Genes: CP094468_1_797

25. rxn07684, EC 1.1.1.35
   NAD + 3-Hydroxy-OPC6-CoA <=> H+ + NADH + 3-Oxo-OPC6-CoA  (cytosol)
   Genes: CP094468_1_799

26. rxn07689, EC 2.3.1.16, 2.3.1.9
   Acetyl-CoA + (+)-7-Isojasmonic acid CoA <=> CoA + 3-Oxo-OPC4-CoA  (cytosol)
   Genes: CP094468_1_797

27. rxn07688, EC 1.1.1.35
   NAD + 3-Hydroxy-OPC4-CoA <=> H+ + NADH + 3-Oxo-OPC4-CoA  (cytosol)
   Genes: CP094468_1_799

28. rxn07727, EC 2.3.1.16, 2.3.1.9
   Acetyl-CoA + (4Z,7Z,10Z,13Z,16Z,19Z)-Docosahexaenoyl-CoA <=> CoA + (6Z,9Z,12Z,15Z,18Z,21Z)-3-Oxotetracosahexa-6,9,12,15,18,21-enoyl-CoA  (cytosol)
   Genes: CP094468_1_797

29. rxn07743, EC 2.3.1.16, 2.3.1.9
   Acetyl-CoA + (4Z,7Z,10Z,13Z,16Z)-Docosapentaenoyl-CoA <=> CoA + (6Z,9Z,12Z,15Z,18Z)-3-Oxotetracosapenta-6,9,12,15,18-enoyl-CoA  (cytosol)
   Genes: CP094468_1_797

30. 7-methyl-3-oxo-6-octenoyl-CoA:acetyl-CoA C-acyltransferase, EC 2.3.1.16, 2.3.1.9
   CoA + 7-Methyl-3-oxo-6-octenoyl-CoA <=> Acetyl-CoA + 5-Methylhex-4-enoyl-CoA  (cytosol)
   Genes: CP094468_1_797

31. 3-methylcrotonyl-CoA:acetyl-CoA C-acyltransferase, EC 2.3.1.16, 2.3.1.9
   CoA + 5-Methyl-3-oxo-4-hexenoyl-CoA <=> H+ + Acetyl-CoA + Dimethylacryloyl-CoA  (cytosol)
   Genes: CP094468_1_797

32. ATP:butanoate 1-phosphotransferase, EC 2.7.2.7, 2.7.2.1, 2.7.2.15, 2.7.2.14
   ATP + Butyrate <=> ADP + Butanoylphosphate  (cytosol)

33. (S)-3-Hydroxybutanoyl-CoA hydro-lyase, EC 4.2.1.150
   (S)-3-Hydroxybutyryl-CoA <=> H2O + Crotonyl-CoA  (cytosol)
   Genes: CP094468_1_798

34. (3R)-3-Hydroxybutanoyl-CoA hydro-lyase, EC 4.2.1.150
   (R)-3-Hydroxybutanoyl-CoA <=> H2O + Crotonyl-CoA  (cytosol)
   Genes: CP094468_1_798

35. rxn03874, EC 4.2.1.150
   H2O + H+ + Crotonyl-CoA <=> 3-Hydroxybutanoyl-CoA  (cytosol)
   Genes: CP094468_1_798

36. ATP:branched-chain-fatty-acid 1-phosphotransferase, EC 2.7.2.7, 2.7.2.1, 2.7.2.15, 2.7.2.14
   H+ + ATP + Isobutyrate <=> ADP + 2-Methylpropionyl phosphate  (cytosol)

37. 3alpha,7alpha,24-trihydroxy-5beta-cholestanoyl-CoA:NAD+ oxidoreductase, EC 1.1.1.35
   NAD + 3alpha,7alpha,24-Trihydroxy-5beta-cholestanoyl-CoA <=> H+ + NADH + 3alpha,7alpha-Dihydroxy-5beta-24-oxocholestanoyl-CoA  (cytosol)
   Genes: CP094468_1_799

38. acetyl-CoA C-acyltransferase, putative / 3-ketoacyl-CoA thiolase, putative, EC 2.3.1.16, 2.3.1.9
   CoA + 3alpha,7alpha-Dihydroxy-5beta-24-oxocholestanoyl-CoA => Propionyl-CoA + Chenodeoxyglycocholoyl-CoA  (cytosol)
   Genes: CP094468_1_797

39. 3alpha,7alpha,12alpha,24-tetrahydroxy-5beta-cholestanoyl-CoA:NAD+ oxidoreductase, EC 1.1.1.35
   NAD + 3alpha,7alpha,12alpha,24-Tetrahydroxy-5beta-cholestanoyl-CoA <=> H+ + NADH + 3alpha,7alpha,12alpha-Trihydroxy-5beta-24-oxocholestanoyl-CoA  (cytosol)
   Genes: CP094468_1_799

40. 3alpha,7alpha,12alpha,24-tetrahydroxy-5beta-cholestanoyl-CoA:NAD+ oxidoreductase, EC 1.1.1.35
   NAD + (24R,25R)-3alpha,7alpha,12alpha,24-Tetrahydroxy-5beta-cholestan-26- oyl-CoA <=> H+ + NADH + 3alpha,7alpha,12alpha-Trihydroxy-5beta-24-oxocholestanoyl-CoA  (cytosol)
   Genes: CP094468_1_799

41. (3S)-3-Hydroxyacyl-CoA:NAD+ oxidoreductase, EC 1.1.1.35
   NAD + (Hydroxymethylphenyl)succinyl-CoA <=> H+ + NADH + Benzoylsuccinyl-CoA  (cytosol)
   Genes: CP094468_1_799

42. (S)-3-hydroxyacyl-CoA:NAD+ oxidoreductase, EC 1.1.1.35
   H+ + NADH + 3-Oxoadipyl-CoA => NAD + (3S)-3-Hydroxyadipyl-CoA  (cytosol)
   Genes: CP094468_1_799

43. 3-hydroxy-5-methylhex-4-enoyl-CoA:NAD+ oxidoreductase, EC 1.1.1.35
   NAD + 3-Hydroxy-5-methylhex-4-enoyl-CoA <=> H+ + NADH + 5-Methyl-3-oxo-4-hexenoyl-CoA  (cytosol)
   Genes: CP094468_1_799

44. 3-hydroxyacyl-CoA dehydrogenase (3-oxooctadecanoyl-CoA), EC 1.1.1.35
   NAD + (S)-3-Hydroxyoctadecanoyl-CoA => H+ + NADH + 3-Oxostearoyl-CoA  (cytosol)
   Genes: CP094468_1_799

45. 3-ketoacyl-CoA thiolase, EC 2.3.1.16, 2.3.1.9
   CoA + 3-Oxostearoyl-CoA => H+ + Acetyl-CoA + Palmitoyl-CoA  (cytosol)
   Genes: CP094468_1_797

46. 3-Hydroxy-2-methylpropanoate:NAD+ oxidoreductase, EC 1.1.1.35
   NAD + (2R)-3-hydroxy-2-methylpropanoate <=> H+ + NADH + (2S)-2-methyl-3-oxopropanoate  (cytosol)
   Genes: CP094468_1_799

Subsystem: pyruvate fermentation to butanoate